One subsystem of 546269.21 (emmamglass/ProbioticsAndWomensHealth), a genome-scale metabolic model of Filifactor alocis ATCC 35896: 3 reactions and 3 genes.
The model file names no subsystems; reactions are grouped by the subsystem or pathway that their identifiers have in BiGG, VMH, KEGG or MetaCyc, so a group may be only a fragment of its pathway.
Gene identifiers with a prefix, such as faa:HMPREF0389_00330, appear to be sequence matches in KEGG and can belong to other species.

- 3-phosphoadenylylsulfate + H2O => APS + Phosphate in the cytosol. 3'-Phospho-5'-Adenylyl Sulfate 3'-Phosphohydrolase (EC 3.1.3.7), encoded by faa:HMPREF0389_00330 or pcay:FRD00_27010.
- Alkanesulfonate + O2 + FMNH2 <=> H2O + FMN + Sulfite + RCHO in the cytosol. alkanesulfonate, reduced-FMN:oxygen oxidoreductase (EC 1.14.14.5), encoded by pam:PANA_1376.
- H2O + O2 + MTTL => Formaldehyde + H2O2 + H+ + H2S in the cytosol. Methanethiol:oxygen oxidoreductase (EC 1.8.3.4), no gene assigned.

Genes: faa:HMPREF0389_00330, pcay:FRD00_27010, pam:PANA_1376

Subsystem: Sulfur metabolism